A KEGG organism pathway
Organism: Xenorhabdus nematophila ATCC 19061 (Prokaryotes > Bacteria > Enterobacteria > Xenorhabdus)
Projected from a reference pathway through KEGG orthologs, so not all of it need apply to this organism.

Reaction sequence 1:
1. Pyruvate => (S)-2-Acetolactate. (S)-2-Acetolactate + CO2 <=> 2 Pyruvate (R00226, EC 2.2.1.6). Catalysed by acetolactate synthase I/II/III large subunit: XNC1_0368, ilvI (XNC1_1045), XNC1_3581; acetolactate synthase I/III small subunit: ilvH (XNC1_1046); acetolactate synthase II small subunit: ilvM (XNC1_0369).
2. (S)-2-Acetolactate <=> 3-Hydroxy-3-methyl-2-oxobutanoic acid (R05071, EC 1.1.1.86). Catalysed by ketol-acid reductoisomerase: ilvC (XNC1_0376).
3. 3-Hydroxy-3-methyl-2-oxobutanoic acid => (R)-2,3-Dihydroxy-3-methylbutanoate. (R)-2,3-Dihydroxy-3-methylbutanoate + NADP+ <=> 3-Hydroxy-3-methyl-2-oxobutanoic acid + NADPH + H+ (R04440, EC 1.1.1.86). Catalysed by ketol-acid reductoisomerase: ilvC.
* Alternative to steps 2-3: (S)-2-Acetolactate => (R)-2,3-Dihydroxy-3-methylbutanoate. (R)-2,3-Dihydroxy-3-methylbutanoate + NADP+ <=> (S)-2-Acetolactate + NADPH + H+ (R04439, EC 1.1.1.86). Catalysed by ketol-acid reductoisomerase: ilvC.
4. (R)-2,3-Dihydroxy-3-methylbutanoate => 3-Methyl-2-oxobutanoic acid. (R)-2,3-Dihydroxy-3-methylbutanoate <=> 3-Methyl-2-oxobutanoic acid + H2O (R04441, EC 4.2.1.9). Catalysed by dihydroxy-acid dehydratase: ilvD (XNC1_0371).
5. 3-Methyl-2-oxobutanoic acid <=> L-Valine. L-Valine + 2-Oxoglutarate <=> 3-Methyl-2-oxobutanoic acid + L-Glutamate (R01214, EC 2.6.1.42). Catalysed by branched-chain amino acid aminotransferase: ilvE (XNC1_0370).
6. New starting compound: 2-Oxobutanoate => (S)-2-Aceto-2-hydroxybutanoate. Pyruvate + 2-Oxobutanoate <=> (S)-2-Aceto-2-hydroxybutanoate + CO2 (R08648, EC 2.2.1.6). Catalysed by acetolactate synthase I/II/III large subunit: XNC1_0368, ilvI, XNC1_3581; acetolactate synthase I/III small subunit: ilvH; acetolactate synthase II small subunit: ilvM.
7. (S)-2-Aceto-2-hydroxybutanoate <=> (R)-3-Hydroxy-3-methyl-2-oxopentanoate (R05069, EC 1.1.1.86). Catalysed by ketol-acid reductoisomerase: ilvC.
8. (R)-3-Hydroxy-3-methyl-2-oxopentanoate => (R)-2,3-Dihydroxy-3-methylpentanoate. (R)-2,3-Dihydroxy-3-methylpentanoate + NADP+ <=> (R)-3-Hydroxy-3-methyl-2-oxopentanoate + NADPH + H+ (R05068, EC 1.1.1.86). Catalysed by ketol-acid reductoisomerase: ilvC.
9. (R)-2,3-Dihydroxy-3-methylpentanoate => (S)-3-Methyl-2-oxopentanoic acid. (R)-2,3-Dihydroxy-3-methylpentanoate <=> (S)-3-Methyl-2-oxopentanoic acid + H2O (R05070, EC 4.2.1.9). Catalysed by dihydroxy-acid dehydratase: ilvD.
10. (S)-3-Methyl-2-oxopentanoic acid <=> L-Isoleucine. L-Isoleucine + 2-Oxoglutarate <=> (S)-3-Methyl-2-oxopentanoic acid + L-Glutamate (R02199, EC 2.6.1.42). Catalysed by branched-chain amino acid aminotransferase: ilvE.

Reaction sequence 2:
1. Oxaloacetate + Acetyl-CoA => Citrate. Citrate + CoA <=> Acetyl-CoA + H2O + Oxaloacetate (R00351, EC 2.3.3.1, 2.3.3.5). Catalysed by citrate synthase: gltA (XNC1_1404); 2-methylcitrate synthase: prpC (XNC1_1229).
2. Citrate => Isocitrate. Citrate <=> cis-Aconitate + H2O (R01325, EC 4.2.1.3). Catalysed by aconitate hydratase: acnA (XNC1_2415); aconitate hydratase 2 / 2-methylisocitrate dehydratase: acnB (XNC1_1090). Then: Isocitrate <=> cis-Aconitate + H2O (R01900, EC 4.2.1.3). Catalysed by aconitate hydratase: acnA; aconitate hydratase 2 / 2-methylisocitrate dehydratase: acnB. Alternatively: Citrate <=> Isocitrate (R01324, EC 4.2.1.3). Catalysed by aconitate hydratase: acnA; aconitate hydratase 2 / 2-methylisocitrate dehydratase: acnB.
3. Isocitrate => 2-Oxoglutarate. Isocitrate + NADP+ <=> Oxalosuccinate + NADPH + H+ (R01899, EC 1.1.1.42). Catalysed by isocitrate dehydrogenase: icd (XNC1_2703). Then: Oxalosuccinate <=> 2-Oxoglutarate + CO2 (R00268, EC 1.1.1.42). Catalysed by isocitrate dehydrogenase: icd. Alternatively: Isocitrate + NADP+ <=> 2-Oxoglutarate + CO2 + NADPH + H+ (R00267, EC 1.1.1.42). Catalysed by isocitrate dehydrogenase: icd.

Reaction sequence 3:
1. L-Glutamate => N-Acetyl-L-glutamate. Acetyl-CoA + L-Glutamate <=> CoA + N-Acetyl-L-glutamate (R00259, EC 2.3.1.1). Catalysed by amino-acid N-acetyltransferase: argA (XNC1_4034).
2. N-Acetyl-L-glutamate => N-Acetyl-L-glutamate 5-phosphate. ATP + N-Acetyl-L-glutamate <=> ADP + N-Acetyl-L-glutamate 5-phosphate (R02649, EC 2.7.2.8). Catalysed by acetylglutamate kinase: argB (XNC1_0269).
3. N-Acetyl-L-glutamate 5-phosphate => N-Acetyl-L-glutamate 5-semialdehyde. N-Acetyl-L-glutamate 5-semialdehyde + Orthophosphate + NADP+ <=> N-Acetyl-L-glutamate 5-phosphate + NADPH + H+ (R03443, EC 1.2.1.38). Catalysed by N-acetyl-gamma-glutamyl-phosphate reductase: argC (XNC1_0268).
4. N-Acetyl-L-glutamate 5-semialdehyde => N-Acetylornithine. N-Acetylornithine + 2-Oxoglutarate <=> N-Acetyl-L-glutamate 5-semialdehyde + L-Glutamate (R02283, EC 2.6.1.11). Catalysed by acetylornithine/N-succinyldiaminopimelate aminotransferase: argD (XNC1_4336).
5. N-Acetylornithine => L-Ornithine. N-Acetylornithine + H2O <=> Acetate + L-Ornithine (R00669, EC 3.5.1.16). Catalysed by acetylornithine deacetylase: argE (XNC1_0267).

Reaction sequence 4:
1. 3-Methyl-2-oxobutanoic acid + Acetyl-CoA => alpha-Isopropylmalate. alpha-Isopropylmalate + CoA <=> Acetyl-CoA + 3-Methyl-2-oxobutanoic acid + H2O (R01213, EC 2.3.3.13). Catalysed by 2-isopropylmalate synthase: leuA (XNC1_1041).
2. alpha-Isopropylmalate => (2R,3S)-3-Isopropylmalate. alpha-Isopropylmalate <=> 2-Isopropylmaleate + H2O (R03968, EC 4.2.1.33). Catalysed by 3-isopropylmalate/(R)-2-methylmalate dehydratase large subunit: leuC (XNC1_3115); 3-isopropylmalate/(R)-2-methylmalate dehydratase small subunit: XNC1_3114. Then: (2R,3S)-3-Isopropylmalate <=> 2-Isopropylmaleate + H2O (R04001, EC 4.2.1.33). Catalysed by 3-isopropylmalate/(R)-2-methylmalate dehydratase large subunit: leuC; 3-isopropylmalate/(R)-2-methylmalate dehydratase small subunit: XNC1_3114.
3. (2R,3S)-3-Isopropylmalate => 4-Methyl-2-oxopentanoate. (2R,3S)-3-Isopropylmalate + NAD+ <=> (2S)-2-Isopropyl-3-oxosuccinate + NADH + H+ (R04426, EC 1.1.1.85). Catalysed by 3-isopropylmalate dehydrogenase: leuB (XNC1_1040). Then: 4-Methyl-2-oxopentanoate + CO2 <=> (2S)-2-Isopropyl-3-oxosuccinate (R01652). Non-enzymatic.

Reaction sequence 5 (genes listed for only part of it):
1. L-Aspartate => 4-Phospho-L-aspartate. ATP + L-Aspartate <=> ADP + 4-Phospho-L-aspartate (R00480, EC 2.7.2.4). Catalysed by aspartate kinase: lysC (XNC1_3941).
2. 4-Phospho-L-aspartate => L-Aspartate 4-semialdehyde. L-Aspartate 4-semialdehyde + Orthophosphate + NADP+ <=> 4-Phospho-L-aspartate + NADPH + H+ (R02291, EC 1.2.1.11). Catalysed by aspartate-semialdehyde dehydrogenase: asd (XNC1_0007).
3. L-Aspartate 4-semialdehyde => L-2,4-Diaminobutanoate. L-Glutamate + L-Aspartate 4-semialdehyde <=> 2-Oxoglutarate + L-2,4-Diaminobutanoate (R06977, EC 2.6.1.76). Catalysed by diaminobutyrate-2-oxoglutarate transaminase: XNC1_2470.
4. L-2,4-Diaminobutanoate => N(gamma)-Acetyldiaminobutyrate. Reaction R06978. No gene is listed for this step.
5. N(gamma)-Acetyldiaminobutyrate => Ectoine. Reaction R06979. No gene is listed for this step.

Reaction sequence 6 (genes listed for only part of it):
1. Pyruvate => (R)-2-Methylmalate. Reaction R07399. No gene is listed for this step.
2. (R)-2-Methylmalate => 2-Methylmaleate. (R)-2-Methylmalate <=> 2-Methylmaleate + H2O (R03896, EC 4.2.1.35). Catalysed by 3-isopropylmalate/(R)-2-methylmalate dehydratase large subunit: leuC; 3-isopropylmalate/(R)-2-methylmalate dehydratase small subunit: XNC1_3114.
3. 2-Methylmaleate => D-erythro-3-Methylmalate. 2-Methylmaleate + H2O <=> D-erythro-3-Methylmalate (R03898, EC 4.2.1.35). Catalysed by 3-isopropylmalate/(R)-2-methylmalate dehydratase large subunit: leuC; 3-isopropylmalate/(R)-2-methylmalate dehydratase small subunit: XNC1_3114.
4. D-erythro-3-Methylmalate => 2-Oxobutanoate. 2-Oxobutanoate + CO2 + NADH + H+ <=> D-erythro-3-Methylmalate + NAD+ (R00994, EC 1.1.1.85). Catalysed by 3-isopropylmalate dehydrogenase: leuB.

Further reactions:
* 2-Oxoglutarate <=> L-Glutamate. L-Alanine + 2-Oxoglutarate <=> Pyruvate + L-Glutamate (R00258, EC 2.6.1.2). Catalysed by alanine-synthesizing transaminase: yfbQ (XNC1_2807).
* Links 2-Oxoglutarate + L-Phenylalanine and L-Glutamate + Phenylpyruvate. L-Phenylalanine + 2-Oxoglutarate <=> Phenylpyruvate + L-Glutamate (R00694, EC 2.6.1.1). Catalysed by aspartate aminotransferase: XNC1_2154; aspartate aminotransferase: aspC (XNC1_1585).
* Links 2-Oxoglutarate + L-Tyrosine and L-Glutamate + 3-(4-Hydroxyphenyl)pyruvate. L-Tyrosine + 2-Oxoglutarate <=> 3-(4-Hydroxyphenyl)pyruvate + L-Glutamate (R00734, EC 2.6.1.1). Catalysed by aspartate aminotransferase: XNC1_2154; aspartate aminotransferase: aspC.
* 2-Oxoglutarate => Succinyl-CoA. 2-Oxoglutarate + CoA + NAD+ <=> Succinyl-CoA + CO2 + NADH + H+ (R08549, EC 1.2.1.105). Catalysed by 2-oxoglutarate dehydrogenase E1 component: sucA (XNC1_1409); dihydrolipoyl dehydrogenase: lpd (XNC1_1082); 2-oxoglutarate dehydrogenase E2 component (dihydrolipoamide succinyltransferase): sucB (XNC1_1410).
* 2-Oxoadipate => Glutaryl-CoA. 2-Oxoadipate + CoA + NAD+ <=> Glutaryl-CoA + CO2 + NADH + H+ (R01933, EC 1.2.1.-). Catalysed by dihydrolipoyl dehydrogenase: lpd; 2-oxoglutarate dehydrogenase E2 component (dihydrolipoamide succinyltransferase): sucB.
* Pyruvate => Acetyl-CoA. Pyruvate + CoA + NAD+ <=> Acetyl-CoA + CO2 + NADH + H+ (R00209, EC 1.2.1.104). Catalysed by pyruvate dehydrogenase E1 component: aceE (XNC1_1080); dihydrolipoyl dehydrogenase: lpd; pyruvate dehydrogenase E2 component (dihydrolipoyllysine-residue acetyltransferase): aceF (XNC1_1081).
* 3-Methyl-2-oxobutanoic acid => 2-Methylpropanoyl-CoA. 3-Methyl-2-oxobutanoic acid + CoA + NAD+ <=> 2-Methylpropanoyl-CoA + CO2 + NADH + H+ (R01210, EC 1.2.1.25). Catalysed by dihydrolipoyl dehydrogenase: lpd; 2-oxoisovalerate dehydrogenase E1 component: XNC1_1758.
* 2-Oxobutanoate <=> (S)-2-Aminobutanoate. (S)-2-Aminobutanoate + 2-Oxoglutarate <=> 2-Oxobutanoate + L-Glutamate (R10991, EC 2.6.1.42). Catalysed by branched-chain amino acid aminotransferase: ilvE.
* (S)-3-Methyl-2-oxopentanoic acid => (S)-2-Methylbutanoyl-CoA. (S)-3-Methyl-2-oxopentanoic acid + CoA + NAD+ <=> (S)-2-Methylbutanoyl-CoA + CO2 + NADH + H+ (R03171, EC 1.2.1.25). Catalysed by dihydrolipoyl dehydrogenase: lpd; 2-oxoisovalerate dehydrogenase E1 component: XNC1_1758.
* Oxaloacetate <=> L-Aspartate. L-Aspartate + 2-Oxoglutarate <=> Oxaloacetate + L-Glutamate (R00355, EC 2.6.1.1). Catalysed by aspartate aminotransferase: XNC1_2154; aspartate aminotransferase: aspC.
* alpha-Isopropylmalate => (2R,3S)-3-Isopropylmalate. (2R,3S)-3-Isopropylmalate <=> alpha-Isopropylmalate (R10170, EC 4.2.1.33). Catalysed by 3-isopropylmalate/(R)-2-methylmalate dehydratase large subunit: leuC; 3-isopropylmalate/(R)-2-methylmalate dehydratase small subunit: XNC1_3114.
* (2R,3S)-3-Isopropylmalate => 4-Methyl-2-oxopentanoate. (2R,3S)-3-Isopropylmalate + NAD+ <=> 4-Methyl-2-oxopentanoate + CO2 + NADH + H+ (R10052, EC 1.1.1.85). Catalysed by 3-isopropylmalate dehydrogenase: leuB.
* 4-Methyl-2-oxopentanoate <=> L-Leucine. L-Leucine + 2-Oxoglutarate <=> 4-Methyl-2-oxopentanoate + L-Glutamate (R01090, EC 2.6.1.42). Catalysed by branched-chain amino acid aminotransferase: ilvE.
* 4-Methyl-2-oxopentanoate => 3-Methylbutanoyl-CoA. 4-Methyl-2-oxopentanoate + CoA + NAD+ <=> 3-Methylbutanoyl-CoA + CO2 + NADH + H+ (R01651, EC 1.2.1.25). Catalysed by dihydrolipoyl dehydrogenase: lpd; 2-oxoisovalerate dehydrogenase E1 component: XNC1_1758.
* 2-(2'-Methylthio)ethylmalic acid <=> 3-(2'-Methylthio)ethylmalic acid (R08620, EC 4.2.1.170). Catalysed by 3-isopropylmalate/(R)-2-methylmalate dehydratase large subunit: leuC.
* Links 2-Oxo-5-methylthiopentanoic acid and Homomethionine. 2-Oxo-5-methylthiopentanoic acid + L-Amino acid <=> Homomethionine + 2-Oxo acid (R08622, EC 2.6.1.-). Catalysed by branched-chain amino acid aminotransferase: ilvE.
* 2-(3'-Methylthio)propylmalic acid <=> 3-(3'-Methylthio)propylmalic acid (R08624, EC 4.2.1.170). Catalysed by 3-isopropylmalate/(R)-2-methylmalate dehydratase large subunit: leuC.
* Links 2-Oxo-6-methylthiohexanoic acid and Dihomomethionine. 2-Oxo-6-methylthiohexanoic acid + L-Amino acid <=> Dihomomethionine + 2-Oxo acid (R08626, EC 2.6.1.-). Catalysed by branched-chain amino acid aminotransferase: ilvE.
* 2-(4'-Methylthio)butylmalic acid <=> 3-(4'-Methylthio)butylmalic acid (R08628, EC 4.2.1.170). Catalysed by 3-isopropylmalate/(R)-2-methylmalate dehydratase large subunit: leuC.
* 2-(5'-Methylthio)pentylmalic acid <=> 3-(5'-Methylthio)pentylmalic acid (R08634, EC 4.2.1.170). Catalysed by 3-isopropylmalate/(R)-2-methylmalate dehydratase large subunit: leuC.
* 2-(6'-Methylthio)hexylmalic acid <=> 3-(6'-Methylthio)hexylmalic acid (R08641, EC 4.2.1.170). Catalysed by 3-isopropylmalate/(R)-2-methylmalate dehydratase large subunit: leuC.
* 2-(7'-Methylthio)heptylmalic acid <=> 3-(7'-Methylthio)heptylmalic acid (R08645, EC 4.2.1.170). Catalysed by 3-isopropylmalate/(R)-2-methylmalate dehydratase large subunit: leuC.

Name of this pathway: 2-Oxocarboxylic acid metabolism - Xenorhabdus nematophila ATCC 19061
KEGG pathway xne01210
Class: Pathway map

2-Oxocarboxylic acids, also called 2-oxo acids and alpha-keto acids, are the most elementary set of metabolites that includes pyruvate (2-oxopropanoate), 2-oxobutanoate, oxaloacetate (2-oxosuccinate) and 2-oxoglutarate. This diagram illustrates the architecture of chain extension and modification reaction modules for 2-oxocarboxylic acids. The chain extension module RM001 is a tricarboxylic pathway where acetyl-CoA derived carbon is used to extend the chain length by one. The chain modification modules RM002 (including RM032) and RM033, together with a reductive amination step (RC00006 or RC00036), generate basic and branched-chain amino acids, respectively. The modification module RM030 is used in the biosynthesis of glucosinolates, a class of plant secondary metabolites, for conversion to oxime followed by addition of thio-glucose moiety. Furthermore, the chain extension from 2-oxoadipate to 2-oxosuberate is followed by coenzyme B biosynthesis in methonogenic archaea.

Modules complete in this genome:
* Valine/isoleucine biosynthesis, pyruvate => valine / 2-oxobutanoate => isoleucine (M00019)
* Ornithine biosynthesis, glutamate => ornithine (M00028)
* Citrate cycle, first carbon oxidation, oxaloacetate => 2-oxoglutarate (M00010)
* Citrate cycle, second carbon oxidation, 2-oxoglutarate => oxaloacetate (M00011)
* Leucine biosynthesis, 2-oxoisovalerate => 2-oxoisocaproate (M00432)
* Pyruvate oxidation, pyruvate => acetyl-CoA (M00307)
